28091.9 (emmamglass/PATHGENN): Folate biosynthesis
Organism: Neisseria weaveri
16 reactions and 14 genes.
The model file names no subsystems; reactions are grouped by the subsystem or pathway that their identifiers have in BiGG, VMH, KEGG or MetaCyc, so a group may be only a fragment of its pathway.
Identifiers like nwe:SAMEA3174300_1292 are KEGG genes, often of other species, which seem to stand in for this genome's matching genes.

1. 7-carboxy-7-carbaguanine:ammonia ligase (ADP-forming), EC 6.3.4.20
   2-amino-4-oxo-4,7-dihydro-3H-pyrrolo[2,3-d]pyrimidine-5-carboxylate + ATP + NH3 → 7-Cyano-7-deazaguanine + H2O + ADP + Phosphate + H+  (cytosol)
   Genes: nwe:SAMEA3174300_1292

2. Aminodeoxychorismate Synthase, EC 2.6.1.85
   L-Glutamine + Chorismate ⇌ ADC + L-Glutamate  (cytosol)
   Genes: hco:LOKO_02855 or rha:RHA1_ro06665 or nwe:SAMEA3174300_0260

3. 7,8-dihydrofolate synthetase, EC 6.3.2.12, 6.3.2.17
   Dihydropteroate + ATP + L-Glutamate → Dihydrofolate + ADP + Phosphate + H+  (cytosol)
   Genes: koa:H3L93_08340 or nwe:SAMEA3174300_0404

4. Aminodeoxychorismate Lyase, EC 4.1.3.38
   ADC → ABEE + Pyruvate + H+  (cytosol)
   Genes: nwe:SAMEA3174300_0260

5. (2-amino-4-hydroxy-7,8-dihydropteridin-6-yl)methyl-diphosphate:4-aminobenzoate 2-amino-4-hydroxydihydropteridine-6-methenyltransferase, EC 2.5.1.15
   ABEE + 2-Amino-4-hydroxy-6-hydroxymethyl-7-8-dihydropteridinediphosphate → PPi + Dihydropteroate  (cytosol)
   Genes: nwe:SAMEA3174300_0757

6. 2-Amino-4-hydroxy-6-hydroxymethyl-7,8-dihydropteridine:4-, EC 2.5.1.15
   ABEE + 6-hydroxymethyl dihydropterin ⇌ H2O + Dihydropteroate  (cytosol)
   Genes: nwe:SAMEA3174300_0757

7. Gtp 8,9-Hydrolase, EC 3.5.4.16
   H2O + GTP → Formamidopyrimidine nucleoside triphosphate + H+  (cytosol)
   Genes: nwe:SAMEA3174300_0102 or fva:FV113G1_34140

8. Formamidopyrimidine Nucleoside Triphosphate Amidohydrolase, EC 3.5.4.16
   H2O + Formamidopyrimidine nucleoside triphosphate ⇌ 2,5-Diaminopyrimidine nucleoside triphosphate + Formate + H+  (cytosol)
   Genes: nwe:SAMEA3174300_0102 or fva:FV113G1_34140

9. 2,5-Diaminopyrimidine Nucleoside Triphosphate Mutase, EC 3.5.4.16
   2,5-Diaminopyrimidine nucleoside triphosphate ⇌ 2,5-Diamino-6-(5'-triphosphoryl-3',4'-trihydroxy-2'-oxopentyl)- amino-4-oxopyrimidine  (cytosol)
   Genes: nwe:SAMEA3174300_0102 or fva:FV113G1_34140

10. 2-Amino-4-Hydroxy-6-(Erythro-1,2,3-Trihydroxypropyl) Dihydropteridine Triphosphate Hydrolase, EC 3.5.4.16
   2,5-Diamino-6-(5'-triphosphoryl-3',4'-trihydroxy-2'-oxopentyl)- amino-4-oxopyrimidine → H2O + 7,8-Dihydroneopterin 3'-triphosphate  (cytosol)
   Genes: nwe:SAMEA3174300_0102 or fva:FV113G1_34140

11. Dihydroneopterin triphosphate pyrophosphatase, EC 3.6.1.-, 3.6.1.67
   7,8-Dihydroneopterin 3'-triphosphate + H2O → Dihydroneopterin phosphate + PPi + H+  (cytosol)
   Genes: nwe:SAMEA3174300_0582

12. 2-Amino-4-Hydroxy-6-(Erythro-1,2,3-Trihydroxypropyl) Dihydropteridine Triphosphate Lyase, EC 4.2.3.12
   7,8-Dihydroneopterin 3'-triphosphate ⇌ Triphosphate + 6-Pyruvoyltetrahydropterin  (cytosol)
   Genes: nwe:SAMEA3174300_1290

13. 7,8-Dihydroneopterin 3'-Triphosphate Acetaldehyde-Lyase (6-Carboxy-5,6,7,8-Tetrahydropterin And Triphosphate-Forming), EC 4.1.2.50
   H2O + 7,8-Dihydroneopterin 3'-triphosphate ⇌ 2-amino-4-oxo-3,4,5,6,7,8-hexahydropteridine-6-carboxylate + H+ + Acetaldehyde + Triphosphate  (cytosol)
   Genes: nwe:SAMEA3174300_1290

14. 2-Amino-4-Hydroxy-6-(Erythro-1,2,3-Trihydroxypropyl) Dihydropteridine Triphosphate Phosphohydrolase (Alkaline Optimum), EC 3.1.3.1
   3 H2O + 7,8-Dihydroneopterin 3'-triphosphate → 3 Phosphate + 2 H+ + Dihydroneopterin  (cytosol)
   Genes: mmed:Mame_01653

15. Dihydroneopterin Aldolase, EC 4.1.2.25
   Dihydroneopterin ⇌ Glycolaldehyde + 6-hydroxymethyl dihydropterin  (cytosol)
   Genes: nwe:SAMEA3174300_0640

16. 2-amino-4-hydroxy-6-hydroxymethyldihydropteridine diphosphokinase, EC 2.7.6.3
   6-hydroxymethyl dihydropterin + ATP ⇌ 2-Amino-4-hydroxy-6-hydroxymethyl-7-8-dihydropteridinediphosphate + AMP + 2 H+  (cytosol)
   Genes: nwe:SAMEA3174300_0922

Genes: nwe:SAMEA3174300_0922, koa:H3L93_08340, nwe:SAMEA3174300_0404, nwe:SAMEA3174300_1292, nwe:SAMEA3174300_0582, hco:LOKO_02855, rha:RHA1_ro06665, nwe:SAMEA3174300_0260, nwe:SAMEA3174300_0640, nwe:SAMEA3174300_0102, fva:FV113G1_34140, nwe:SAMEA3174300_1290, mmed:Mame_01653, nwe:SAMEA3174300_0757